De Novo Triacylglycerol Biosynthesis TG(20:5(5Z,8Z,11Z,14Z,17Z)/20:5(5Z,8Z,11Z,14Z,17Z)/22:1(13Z)) (SMP0092207, PW093228)

Organism: Rattus norvegicus
Category: Metabolite Pathway / Metabolic

Reactions and transport:
1. NADH + Dihydroxyacetone phosphate + Hydrogen Ion => NAD + Glycerol 3-phosphate; enzyme: Glycerol-3-phosphate dehydrogenase [NAD(+)], cytoplasmic (Gpd1l)
2. Eicosapentaenoyl-CoA + Glycerol 3-phosphate => Coenzyme A + LPA(20:5(5Z,8Z,11Z,14Z,17Z)/0:0); enzyme: Glycerol-3-phosphate acyltransferase 2, mitochondrial (Gpat2)
3. Transport: LPA(20:5(5Z,8Z,11Z,14Z,17Z)/0:0) [Mitochondrial Outer Membrane] => LPA(20:5(5Z,8Z,11Z,14Z,17Z)/0:0) [Endoplasmic Reticulum Membrane]
4. Eicosapentaenoyl-CoA + LPA(20:5(5Z,8Z,11Z,14Z,17Z)/0:0) => Coenzyme A + PA(20:5(5Z,8Z,11Z,14Z,17Z)/20:5(5Z,8Z,11Z,14Z,17Z)); enzyme: 1-acylglycerol-3-phosphate O-acyltransferase 1
5. Water + PA(20:5(5Z,8Z,11Z,14Z,17Z)/20:5(5Z,8Z,11Z,14Z,17Z)) => DG(20:5(5Z,8Z,11Z,14Z,17Z)/20:5(5Z,8Z,11Z,14Z,17Z)/0:0) + Phosphate; enzyme: Lipin 2
6. DG(20:5(5Z,8Z,11Z,14Z,17Z)/20:5(5Z,8Z,11Z,14Z,17Z)/0:0) + Erucoyl-CoA => TG(20:5(5Z,8Z,11Z,14Z,17Z)/20:5(5Z,8Z,11Z,14Z,17Z)/22:1(13Z)) + Coenzyme A; enzyme: Diacylglycerol O-acyltransferase (Dgat1)

Linked pathways:
Glycolysis via Dihydroxyacetone phosphate

Proteins:
Glycerol-3-phosphate dehydrogenase [NAD(+)] (Gpd1l, D3ZAP9); Glycerol-3-phosphate acyltransferase 2, mitochondrial (Gpat2, D3ZI76); 1-acylglycerol-3-phosphate O-acyltransferase 1; Lipin 2; Diacylglycerol O-acyltransferase 1 (Dgat1, Q9ERM3)

Metabolites:
Coenzyme A; DG(20:5(5Z,8Z,11Z,14Z,17Z)/20:5(5Z,8Z,11Z,14Z,17Z)/0:0); Dihydroxyacetone phosphate; Eicosapentaenoyl-CoA; Erucoyl-CoA; Glycerol 3-phosphate; Hydrogen Ion; LPA(20:5(5Z,8Z,11Z,14Z,17Z)/0:0); NAD; NADH; PA(20:5(5Z,8Z,11Z,14Z,17Z)/20:5(5Z,8Z,11Z,14Z,17Z)); Phosphate; TG(20:5(5Z,8Z,11Z,14Z,17Z)/20:5(5Z,8Z,11Z,14Z,17Z)/22:1(13Z)); Water

Description:
A triglyceride (TG, triacylglycerol, TAG, or triacylglyceride) is an ester derived from glycerol and three fatty acids. Triglycerides are the main constituents of body fat in humans and other animals, as well as vegetable fat. They are also present in the blood to enable the bidirectional transference of adipose fat and blood glucose from the liver, and are a major component of human skin oils (Wikipedia). De novo biosynthesis of triglycerides is also known as the phosphatidic acid pathway, and it is mainly associated with the liver and adipose tissue. All membrane-localized enzymes are coloured dark green in the image. First, dihydroxyacetone phosphate (or glycerone phosphate) from glycolysis is used by the cytosolic enzyme glycerol-3-phosphate dehydrogenase [NAD(+)] to synthesize sn-glycerol 3-phosphate. Second, the mitochondrial outer membrane enzyme glycerol-3-phosphate acyltransferase esterifies an acyl-group to the sn-1 position of sn-glycerol 3-phosphate to form 1-acyl-sn-glycerol 3-phosphate (lysophosphatidic acid or LPA). The next three steps are localized to the endoplasmic reticulum membrane. The enzyme 1-acyl-sn-glycerol-3-phosphate acyltransferase converts LPA into phosphatidic acid (1,2-diacyl-sn-glycerol 3-phosphate) by esterifying an acyl-group to the sn-2 position of the glycerol backbone. Next, magnesium-dependent phosphatidate phosphatase catalyzes the conversion of phosphatidic acid into diacylglycerol. Last, the enzyme diacylglycerol O-acyltransferase synthesizes triacylglycerol from diacylglycerol and a fatty acyl-CoA.

References:
PMID 15057822, PMID 22673903